Pyrimidine metabolism - Rhodopseudomonas palustris DX-1
KEGG pathway rpx00240
Organism: Rhodopseudomonas palustris DX-1 (Prokaryotes > Bacteria > Alphaproteobacteria > Rhodopseudomonas)
Derived from the reference map by orthology, which does not show that the pathway is active here.
Only part of this genome's gene assignments is listed here.
Class: Metabolism > Nucleotide metabolism

[Pyrimidine ribonucleotide biosynthesis, UMP => UDP/UTP,CDP/CTP (module M00052, complete in this genome)]
1) UMP <=> UDP. ATP + UMP <=> ADP + UDP (R00158, EC 2.7.4.22). Catalysed by uridylate kinase: Rpdx1_2585.
2) UDP <=> UTP. ATP + UDP <=> ADP + UTP (R00156, EC 2.7.4.6). Catalysed by nucleoside-diphosphate kinase: Rpdx1_2371.
3) UTP => CTP. ATP + UTP + Ammonia <=> ADP + Orthophosphate + CTP (R00571, EC 6.3.4.2). Catalysed by CTP synthase: Rpdx1_2618. Alternatively: ATP + UTP + L-Glutamine + H2O <=> ADP + Orthophosphate + CTP + L-Glutamate (R00573, EC 6.3.4.2). Catalysed by CTP synthase: Rpdx1_2618.
4) CTP <=> CDP. ATP + CDP <=> ADP + CTP (R00570, EC 2.7.4.6). Catalysed by nucleoside-diphosphate kinase: Rpdx1_2371.

[De novo pyrimidine biosynthesis, glutamine (+ PRPP) => UMP (module M00051, partly present)]
1) L-Glutamine => Carbamoyl phosphate. 2 ATP + L-Glutamine + HCO3- + H2O <=> 2 ADP + Orthophosphate + L-Glutamate + Carbamoyl phosphate (R00575, EC 6.3.5.5). Catalysed by carbamoyl-phosphate synthase large subunit: Rpdx1_4333; carbamoyl-phosphate synthase small subunit: Rpdx1_4170.
2) Carbamoyl phosphate => N-Carbamoyl-L-aspartate. Carbamoyl phosphate + L-Aspartate <=> Orthophosphate + N-Carbamoyl-L-aspartate (R01397, EC 2.1.3.2). Catalysed by aspartate carbamoyltransferase catalytic subunit: Rpdx1_2307.
3) N-Carbamoyl-L-aspartate <=> (S)-Dihydroorotate. (S)-Dihydroorotate + H2O <=> N-Carbamoyl-L-aspartate (R01993, EC 3.5.2.3). Catalysed by dihydroorotase: Rpdx1_1236, Rpdx1_2306.
4) (S)-Dihydroorotate <=> Orotate. (S)-Dihydroorotate + Quinone <=> Orotate + Hydroquinone (R01868, EC 1.3.5.2). Catalysed by dihydroorotate dehydrogenase: Rpdx1_0957.
5) Orotate + 5-Phospho-alpha-D-ribose 1-diphosphate <=> Orotidine 5'-phosphate. Orotidine 5'-phosphate + Diphosphate <=> Orotate + 5-Phospho-alpha-D-ribose 1-diphosphate (R01870, EC 2.4.2.10). Catalysed by orotate phosphoribosyltransferase: Rpdx1_4900.
6) Orotidine 5'-phosphate => UMP. Orotidine 5'-phosphate <=> UMP + CO2 (R00965, EC 4.1.1.23). Catalysed by orotidine-5'-phosphate decarboxylase: Rpdx1_0290.

[Pyrimidine deoxyribonucleotide biosynthesis, UDP => dTTP (module M00938, partly present)]
1) UDP => dUDP. dUDP + Thioredoxin disulfide + H2O <=> Thioredoxin + UDP (R02018, EC 1.17.4.1). Catalysed by ribonucleoside-diphosphate reductase alpha chain: Rpdx1_2464.
2) dUDP <=> dUTP. ATP + dUDP <=> ADP + dUTP (R02331, EC 2.7.4.6). Catalysed by nucleoside-diphosphate kinase: Rpdx1_2371.
3) dUTP => dUMP. dUTP + H2O <=> dUMP + Diphosphate (R02100, EC 3.6.1.23). Catalysed by dUTP diphosphatase: Rpdx1_0082.
4) dUMP => dTMP. dUMP + 5,10-Methylenetetrahydrofolate <=> Dihydrofolate + dTMP (R02101, EC 2.1.1.45). Catalysed by thymidylate synthase: Rpdx1_1864.
5) dTMP => dTDP. ATP + dTMP <=> ADP + dTDP (R02094, EC 2.7.4.9). Catalysed by dTMP kinase: Rpdx1_2727.
6) dTDP <=> dTTP. ATP + dTDP <=> ADP + dTTP (R02093, EC 2.7.4.6). Catalysed by nucleoside-diphosphate kinase: Rpdx1_2371.

[Deoxyribonucleotide biosynthesis, ADP/GDP/CDP/UDP => dATP/dGTP/dCTP/dUTP (module M00053, partly present)]
1) ADP => dADP. dADP + Thioredoxin disulfide + H2O <=> Thioredoxin + ADP (R02017, EC 1.17.4.1). Catalysed by ribonucleoside-diphosphate reductase alpha chain: Rpdx1_2464.
2) dADP => dATP. ATP + dADP <=> ADP + dATP (R01137, EC 2.7.4.6). Catalysed by nucleoside-diphosphate kinase: Rpdx1_2371.
3) New starting compound: GDP => dGDP. dGDP + Thioredoxin disulfide + H2O <=> GDP + Thioredoxin (R02019, EC 1.17.4.1). Catalysed by ribonucleoside-diphosphate reductase alpha chain: Rpdx1_2464.
4) dGDP => dGTP. ATP + dGDP <=> ADP + dGTP (R01857, EC 2.7.4.6). Catalysed by nucleoside-diphosphate kinase: Rpdx1_2371.
5) New starting compound: CDP => dCDP. dCDP + Thioredoxin disulfide + H2O <=> Thioredoxin + CDP (R02024, EC 1.17.4.1). Catalysed by ribonucleoside-diphosphate reductase alpha chain: Rpdx1_2464.
6) dCDP <=> dCTP. ATP + dCDP <=> ADP + dCTP (R02326, EC 2.7.4.6). Catalysed by nucleoside-diphosphate kinase: Rpdx1_2371.
7) New starting compound: UDP => dUDP. Reaction R02018 (Rpdx1_2464), as in step 1 of module M00938.
8) dUDP <=> dUTP. Reaction R02331 (Rpdx1_2371), as in step 2 of module M00938.

[Further reactions]
* 3-Ureidopropionate => beta-Alanine. 3-Ureidopropionate + H2O <=> beta-Alanine + CO2 + Ammonia (R00905, EC 3.5.1.6). Catalysed by beta-ureidopropionase / N-carbamoyl-L-amino-acid hydrolase: Rpdx1_3786.
* (R)-3-Ureidoisobutyrate => (R)-3-Amino-2-methylpropanoate. (R)-3-Ureidoisobutyrate + H2O <=> (R)-3-Amino-2-methylpropanoate + CO2 + Ammonia (R04666, EC 3.5.1.6). Catalysed by beta-ureidopropionase / N-carbamoyl-L-amino-acid hydrolase: Rpdx1_3786.
* (Z)-3-Ureidoacrylate peracid => (Z)-3-Peroxyaminoacrylate. (Z)-3-Ureidoacrylate peracid + H2O <=> (Z)-3-Peroxyaminoacrylate + Carbamate (R09947, EC 3.5.1.110). Catalysed by ureidoacrylate peracid hydrolase: Rpdx1_4363.
* UMP => Uridine. UMP + H2O <=> Uridine + Orthophosphate (R00963, EC 3.1.3.5). Catalysed by 5'-nucleotidase: Rpdx1_1118; 5'/3'-nucleotidase: Rpdx1_2662.
* dUMP => dUDP. ATP + dUMP <=> ADP + dUDP (R02098, EC 2.7.4.9). Catalysed by dTMP kinase: Rpdx1_2727.
* dUMP => Deoxyuridine. dUMP + H2O <=> Deoxyuridine + Orthophosphate (R02102, EC 3.1.3.5, 3.1.3.89). Catalysed by 5'-nucleotidase: Rpdx1_1118; 5'/3'-nucleotidase: Rpdx1_2662; 5'-nucleotidase: Rpdx1_1231.
* Deoxyuridine <=> Uracil. Deoxyuridine + Orthophosphate <=> Uracil + 2-Deoxy-D-ribose 1-phosphate (R02484, EC 2.4.2.4). Catalysed by thymidine phosphorylase: Rpdx1_4351.
* dTMP => Thymidine. dTMP + H2O <=> Thymidine + Orthophosphate (R01569, EC 3.1.3.5, 3.1.3.89). Catalysed by 5'-nucleotidase: Rpdx1_1118; 5'/3'-nucleotidase: Rpdx1_2662; 5'-nucleotidase: Rpdx1_1231.
* Thymidine <=> Thymine + 2-Deoxy-D-ribose 1-phosphate. Thymidine + Orthophosphate <=> Thymine + 2-Deoxy-D-ribose 1-phosphate (R01570, EC 2.4.2.4). Catalysed by thymidine phosphorylase: Rpdx1_4351.
* dTTP => dTMP. dTTP + H2O <=> dTMP + Diphosphate (R11323, EC 3.6.1.9). Catalysed by nucleoside triphosphate diphosphatase: Rpdx1_2693.
* Ureidoacrylate => Aminoacrylate + Carbamate. Ureidoacrylate + H2O <=> Aminoacrylate + Carbamate (R09980, EC 3.5.1.110). Catalysed by ureidoacrylate peracid hydrolase: Rpdx1_4363.
* UTP => UMP. UTP + H2O <=> UMP + Diphosphate (R00662, EC 3.6.1.9). Catalysed by nucleoside triphosphate diphosphatase: Rpdx1_2693.
* UTP => dUTP. UTP + Formate <=> dUTP + CO2 + H2O (R11635, EC 1.1.98.6). Catalysed by ribonucleoside-triphosphate reductase (formate): Rpdx1_3118.
* CTP => CMP. CTP + H2O <=> CMP + Diphosphate (R00515, EC 3.6.1.9). Catalysed by nucleoside triphosphate diphosphatase: Rpdx1_2693.
* CMP => Cytidine. CMP + H2O <=> Cytidine + Orthophosphate (R00511, EC 3.1.3.5). Catalysed by 5'-nucleotidase: Rpdx1_1118; 5'/3'-nucleotidase: Rpdx1_2662.
* CMP <=> CDP. ATP + CMP <=> ADP + CDP (R00512, EC 2.7.4.25). Catalysed by CMP/dCMP kinase: Rpdx1_0065.
* dCMP => Deoxycytidine. dCMP + H2O <=> Deoxycytidine + Orthophosphate (R01664, EC 3.1.3.5, 3.1.3.89). Catalysed by 5'-nucleotidase: Rpdx1_1118; 5'/3'-nucleotidase: Rpdx1_2662; 5'-nucleotidase: Rpdx1_1231.
* dCMP <=> dCDP. ATP + dCMP <=> ADP + dCDP (R01665, EC 2.7.4.25). Catalysed by CMP/dCMP kinase: Rpdx1_0065.
* 2'-Deoxy-5-hydroxymethylcytidine-5'-diphosphate => 2'-Deoxy-5-hydroxymethylcytidine-5'-triphosphate. 2'-Deoxy-5-hydroxymethylcytidine-5'-diphosphate + ATP <=> 2'-Deoxy-5-hydroxymethylcytidine-5'-triphosphate + ADP (R00139, EC 2.7.4.6). Catalysed by nucleoside-diphosphate kinase: Rpdx1_2371.
* Deoxycytidine => Deoxyuridine. Deoxycytidine + H2O <=> Deoxyuridine + Ammonia (R02485, EC 3.5.4.5). Catalysed by cytidine deaminase: Rpdx1_1268.
* dCTP => dUTP. dCTP + H2O <=> dUTP + Ammonia (R02325, EC 3.5.4.13). Catalysed by dCTP deaminase: Rpdx1_4948.
* Cytidine => Uridine. Cytidine + H2O <=> Uridine + Ammonia (R01878, EC 3.5.4.5). Catalysed by cytidine deaminase: Rpdx1_1268.
* CTP => dCTP. CTP + Formate <=> dCTP + CO2 + H2O (R11636, EC 1.1.98.6). Catalysed by ribonucleoside-triphosphate reductase (formate): Rpdx1_3118.
* 2',3'-Cyclic UMP => 3'-UMP. 2',3'-Cyclic UMP + H2O <=> 3'-UMP (R03538, EC 3.1.4.16). Catalysed by 2',3'-cyclic-nucleotide 2'-phosphodiesterase: Rpdx1_4673.
* 3'-UMP => Uridine. 3'-UMP + H2O <=> Uridine + Orthophosphate (R01877, EC 3.1.3.6). Catalysed by 5'/3'-nucleotidase: Rpdx1_2662.
* 2',3'-Cyclic CMP => 3'-CMP. 2',3'-Cyclic CMP + H2O <=> 3'-CMP (R03929, EC 3.1.4.16). Catalysed by 2',3'-cyclic-nucleotide 2'-phosphodiesterase: Rpdx1_4673.
* 3'-CMP => Cytidine. 3'-CMP + H2O <=> Cytidine + Orthophosphate (R02370, EC 3.1.3.6). Catalysed by 5'/3'-nucleotidase: Rpdx1_2662.

[Modules complete in this genome]
* Pyrimidine ribonucleotide biosynthesis, UMP => UDP/UTP,CDP/CTP (M00052)
